# Metabolic pathways - Alkalihalophilus pseudofirmus (part 5 of 8)
KEGG pathway bpf01100
Organism: Alkalihalophilus pseudofirmus (Prokaryotes > Bacteria > Bacilli > Alkalihalophilus)
The steps and any description are KEGG's general ones. This genome's genes are matched to them by orthology.

Tryptophan metabolism, tryptophan => kynurenine => 2-aminomuconate (module M00038, partly present)
Step 4: 3-Hydroxy-L-kynurenine <=> 3-Hydroxyanthranilate. Reaction R02668 (kynU), as in step 4 of module M00912.
Step 5: 3-Hydroxyanthranilate <=> 2-Amino-3-carboxymuconate semialdehyde. Reaction R02665. No gene is listed for this step.
Step 6: 2-Amino-3-carboxymuconate semialdehyde <=> 2-Aminomuconate semialdehyde. 2-Amino-3-carboxymuconate semialdehyde <=> 2-Aminomuconate semialdehyde + CO2 (R04323, EC 4.1.1.45). Catalysed by aminocarboxymuconate-semialdehyde decarboxylase: BpOF4_12585.
Step 7: 2-Aminomuconate semialdehyde <=> 2-Aminomuconate. 2-Aminomuconate semialdehyde + NAD+ + H2O <=> 2-Aminomuconate + H+ + NADH (R03889, EC 1.2.1.32). Catalysed by aminomuconate-semialdehyde/2-hydroxymuconate-6-semialdehyde dehydrogenase: BpOF4_12595.

Pyrimidine deoxyribonucleotide biosynthesis, UDP => dTTP (module M00938, partly present)
Step 1: UDP <=> dUDP. Reaction R02018 (nrdA, nrdB), as in step 7 of module M00053.
Step 2: dUDP <=> dUTP. Reaction R02331 (ndk), as in step 8 of module M00053.
Step 3: dUTP <=> dUMP. Reaction R02100. No gene is listed for this step.
Step 4: dUMP <=> dTMP. dUMP + 5,10-Methylenetetrahydrofolate <=> Dihydrofolate + dTMP (R02101, EC 2.1.1.45). Catalysed by thymidylate synthase: thyA (BpOF4_05005).
Step 5: dTMP <=> dTDP. ATP + dTMP <=> ADP + dTDP (R02094, EC 2.7.4.9). Catalysed by dTMP kinase: tmk (BpOF4_08100).
Step 6: dTDP <=> dTTP. ATP + dTDP <=> ADP + dTTP (R02093, EC 2.7.4.6). Catalysed by nucleoside-diphosphate kinase: ndk.

Menaquinone biosynthesis, futalosine pathway (module M00930, partly present)
Step 1: Chorismate <=> 3-[(1-Carboxyvinyl)oxy]benzoate. Chorismate <=> 3-[(1-Carboxyvinyl)oxy]benzoate + H2O (R10666, EC 4.2.1.151). Catalysed by chorismate dehydratase: BpOF4_15415.
Step 2: 3-[(1-Carboxyvinyl)oxy]benzoate <=> 6-Amino-6-deoxyfutalosine. S-Adenosyl-L-methionine + 3-[(1-Carboxyvinyl)oxy]benzoate + H2O <=> 6-Amino-6-deoxyfutalosine + L-Methionine + HCO3- (R10667, EC 2.5.1.120). Catalysed by aminodeoxyfutalosine synthase: BpOF4_04830.
Step 3: 6-Amino-6-deoxyfutalosine <=> Futalosine. Reaction R10695. No gene is listed for this step.
Step 4: Futalosine <=> Dehypoxanthine futalosine. Futalosine + H2O <=> Dehypoxanthine futalosine + Hypoxanthine (R08587, EC 3.2.2.26). Catalysed by futalosine hydrolase: BpOF4_09540.
Step 5: Dehypoxanthine futalosine <=> Cyclic dehypoxanthine futalosine. Dehypoxanthine futalosine + S-Adenosyl-L-methionine <=> Cyclic dehypoxanthine futalosine + 5'-Deoxyadenosine + L-Methionine (R08588, EC 1.21.98.1). Catalysed by cyclic dehypoxanthinyl futalosine synthase: BpOF4_03280.
Step 6: Cyclic dehypoxanthine futalosine <=> 1,4-Dihydroxy-6-naphthoate. Cyclic dehypoxanthine futalosine <=> 1,4-Dihydroxy-6-naphthoate + Glycerone (R08589, EC 4.1.99.29). Catalysed by 5,8-dihydroxy-2-naphthoate synthase: BpOF4_09545.

Adenine ribonucleotide degradation, AMP => Urate (module M00958, partly present)
Step 1: AMP <=> IMP. Reaction R00181. No gene is listed for this step.
Step 2: IMP <=> Inosine. IMP + H2O <=> Inosine + Orthophosphate (R01126, EC 3.1.3.5). Catalysed by 5'-nucleotidase: yunD (BpOF4_05020); 2',3'-cyclic-nucleotide 2'-phosphodiesterase / 3'-nucleotidase / 5'-nucleotidase: BpOF4_05925; 5'-nucleotidase / UDP-sugar diphosphatase: BpOF4_05935, ushA (BpOF4_16655).
Step 3: From the substrate of step 1: AMP <=> Adenosine. AMP + H2O <=> Adenosine + Orthophosphate (R00183, EC 3.1.3.5). Catalysed by 5'-nucleotidase: yunD; 2',3'-cyclic-nucleotide 2'-phosphodiesterase / 3'-nucleotidase / 5'-nucleotidase: BpOF4_05925; 5'-nucleotidase / UDP-sugar diphosphatase: BpOF4_05935, ushA.
Step 4: Adenosine <=> Inosine. Adenosine + H2O <=> Inosine + Ammonia (R01560, EC 3.5.4.4). Catalysed by purine-nucleoside/S-methyl-5'-thioadenosine phosphorylase / adenosine deaminase: BpOF4_00610.
Step 5: Inosine <=> Hypoxanthine. Inosine + Orthophosphate <=> Hypoxanthine + alpha-D-Ribose 1-phosphate (R01863, EC 2.4.2.1). Catalysed by purine-nucleoside phosphorylase: punA (BpOF4_14760), punA (BpOF4_14770); purine-nucleoside/S-methyl-5'-thioadenosine phosphorylase / adenosine deaminase: BpOF4_00610.
Step 6: Hypoxanthine <=> Xanthine. Reaction R01768 or R01769. No gene is listed for this step.
Step 7: Xanthine <=> Urate. Reaction R02103 or R02107. No gene is listed for this step.

Phenylalanine biosynthesis, chorismate => phenylpyruvate => phenylalanine (module M00024, partly present)
Step 1: Chorismate <=> Prephenate (R01715, EC 5.4.99.5). Catalysed by chorismate mutase: aroH (BpOF4_15450); chorismate mutase: pheB (BpOF4_11630); 3-deoxy-7-phosphoheptulonate synthase / chorismate mutase: aroA.
Step 2: Prephenate <=> Phenylpyruvate. Prephenate <=> Phenylpyruvate + H2O + CO2 (R01373, EC 4.2.1.51). Catalysed by prephenate dehydratase: pheA (BpOF4_11635).
Step 3: Phenylpyruvate <=> L-Phenylalanine. L-Phenylalanine + 2-Oxoglutarate <=> Phenylpyruvate + L-Glutamate (R00694, EC 2.6.1.1, 2.6.1.9). Catalysed by aspartate aminotransferase: aspB (BpOF4_15650); histidinol-phosphate aminotransferase: hisH; aspartate aminotransferase: aat (BpOF4_18775).

Tyrosine biosynthesis, chorismate => HPP => tyrosine (module M00025, partly present)
Step 1: Chorismate <=> Prephenate. Reaction R01715 (aroH, pheB, aroA), as in step 1 of module M00024.
Step 2: Prephenate <=> 3-(4-Hydroxyphenyl)pyruvate. Prephenate + NAD+ <=> 3-(4-Hydroxyphenyl)pyruvate + CO2 + NADH + H+ (R01728, EC 1.3.1.12). Catalysed by prephenate dehydrogenase: tyrA (BpOF4_15490).
Step 3: 3-(4-Hydroxyphenyl)pyruvate <=> L-Tyrosine. L-Tyrosine + 2-Oxoglutarate <=> 3-(4-Hydroxyphenyl)pyruvate + L-Glutamate (R00734, EC 2.6.1.1, 2.6.1.9). Catalysed by aspartate aminotransferase: aspB; histidinol-phosphate aminotransferase: hisH; aspartate aminotransferase: aat.

GABA (gamma-Aminobutyrate) shunt (module M00027, partly present)
Step 1: L-Glutamate <=> 4-Aminobutanoate. Reaction R00261. No gene is listed for this step.
Step 2: 4-Aminobutanoate <=> Succinate semialdehyde. 4-Aminobutanoate + 2-Oxoglutarate <=> Succinate semialdehyde + L-Glutamate (R01648, EC 2.6.1.19). Catalysed by 4-aminobutyrate aminotransferase: gabT (BpOF4_10225).
Step 3: Succinate semialdehyde <=> Succinate. Succinate semialdehyde + NAD+ + H2O <=> Succinate + NADH + H+ (R00713, EC 1.2.1.16). Catalysed by succinate-semialdehyde dehydrogenase / glutarate-semialdehyde dehydrogenase: gabD (BpOF4_10990). Alternatively: Succinate semialdehyde + NADP+ + H2O <=> Succinate + NADPH + H+ (R00714, EC 1.2.1.16, 1.2.1.79). Catalysed by succinate-semialdehyde dehydrogenase / glutarate-semialdehyde dehydrogenase: gabD.

C1-unit interconversion, prokaryotes (module M00140, partly present)
Step 1: Tetrahydrofolate <=> 5,10-Methylenetetrahydrofolate. 5,10-Methylenetetrahydrofolate + Glycine + H2O <=> Tetrahydrofolate + L-Serine (R00945, EC 2.1.2.1). Catalysed by glycine hydroxymethyltransferase: glyA (BpOF4_06910).
Step 2: 5,10-Methylenetetrahydrofolate <=> 5,10-Methenyltetrahydrofolate. 5,10-Methylenetetrahydrofolate + NADP+ <=> 5,10-Methenyltetrahydrofolate + NADPH (R01220, EC 1.5.1.5). Catalysed by methylenetetrahydrofolate dehydrogenase (NADP+) / methenyltetrahydrofolate cyclohydrolase: folD (BpOF4_01525).
Step 3: 5,10-Methenyltetrahydrofolate <=> 10-Formyltetrahydrofolate. 5,10-Methenyltetrahydrofolate + H2O <=> 10-Formyltetrahydrofolate + H+ (R01655, EC 3.5.4.9). Catalysed by methylenetetrahydrofolate dehydrogenase (NADP+) / methenyltetrahydrofolate cyclohydrolase: folD.
Step 4: 10-Formyltetrahydrofolate <=> Tetrahydrofolate. Reaction R00943. No gene is listed for this step.

Propanoyl-CoA metabolism, propanoyl-CoA => succinyl-CoA (module M00741, partly present)
Step 1: Propanoyl-CoA <=> (S)-Methylmalonyl-CoA. ATP + Propanoyl-CoA + HCO3- <=> ADP + Orthophosphate + (S)-Methylmalonyl-CoA (R01859, EC 6.4.1.3). Catalysed by propionyl-CoA carboxylase beta subunit: mcmA (BpOF4_02450).
Step 2: (S)-Methylmalonyl-CoA <=> (R)-Methylmalonyl-CoA. (R)-Methylmalonyl-CoA <=> (S)-Methylmalonyl-CoA (R02765, EC 5.1.99.1). Catalysed by methylmalonyl-CoA/ethylmalonyl-CoA epimerase: gloA2 (BpOF4_14285).
Step 3: (R)-Methylmalonyl-CoA <=> Succinyl-CoA (R00833, EC 5.4.99.2). Catalysed by methylmalonyl-CoA mutase: mcmC (BpOF4_02440), mcmB (BpOF4_02445).

Isoleucine biosynthesis, pyruvate => 2-oxobutanoate (module M00535, partly present)
Step 1: Pyruvate <=> (R)-2-Methylmalate. Reaction R07399. No gene is listed for this step.
Step 2: (R)-2-Methylmalate <=> 2-Methylmaleate. (R)-2-Methylmalate <=> 2-Methylmaleate + H2O (R03896, EC 4.2.1.35). Catalysed by 3-isopropylmalate/(R)-2-methylmalate dehydratase large subunit: leuC; 3-isopropylmalate/(R)-2-methylmalate dehydratase small subunit: leuD.
Step 3: 2-Methylmaleate <=> D-erythro-3-Methylmalate. 2-Methylmaleate + H2O <=> D-erythro-3-Methylmalate (R03898, EC 4.2.1.35). Catalysed by 3-isopropylmalate/(R)-2-methylmalate dehydratase large subunit: leuC; 3-isopropylmalate/(R)-2-methylmalate dehydratase small subunit: leuD.
Step 4: D-erythro-3-Methylmalate <=> 2-Oxobutanoate. 2-Oxobutanoate + CO2 + NADH + H+ <=> D-erythro-3-Methylmalate + NAD+ (R00994, EC 1.1.1.85). Catalysed by 3-isopropylmalate dehydrogenase: leuB.

Cysteine biosynthesis, methionine => cysteine (module M00609, partly present)
Step 1: L-Methionine <=> S-Adenosyl-L-methionine. Reaction R00177 (metK), as in step 1 of module M00034.
Step 2: S-Adenosyl-L-methionine <=> S-Adenosyl-L-homocysteine. Reaction R10404. No gene is listed for this step.
Step 3: S-Adenosyl-L-homocysteine <=> S-Ribosyl-L-homocysteine. S-Adenosyl-L-homocysteine + H2O <=> S-Ribosyl-L-homocysteine + Adenine (R00194, EC 3.2.2.9). Catalysed by adenosylhomocysteine nucleosidase: mtmN, BpOF4_12870.
Step 4: S-Ribosyl-L-homocysteine <=> L-Homocysteine. S-Ribosyl-L-homocysteine <=> (S)-4,5-Dihydroxypentane-2,3-dione + L-Homocysteine (R01291, EC 4.4.1.21). Catalysed by S-ribosylhomocysteine lyase: luxS (BpOF4_04660).
Step 5: L-Homocysteine <=> L-Cystathionine. Reaction R10305. No gene is listed for this step.
Step 6: L-Cystathionine <=> L-Cysteine. Reaction R01001. No gene is listed for this step.

Serine biosynthesis, glycerate-3P => serine (module M00020, partly present)
Step 1: 3-Phospho-D-glycerate <=> 3-Phosphonooxypyruvate. 3-Phospho-D-glycerate + NAD+ <=> 3-Phosphonooxypyruvate + NADH + H+ (R01513, EC 1.1.1.95). Catalysed by D-3-phosphoglycerate dehydrogenase / 2-oxoglutarate reductase: serA (BpOF4_15180).
Step 2: 3-Phosphonooxypyruvate <=> O-Phospho-L-serine. O-Phospho-L-serine + 2-Oxoglutarate <=> 3-Phosphonooxypyruvate + L-Glutamate (R04173, EC 2.6.1.52). Catalysed by phosphoserine aminotransferase: psa (BpOF4_11490).
Step 3: O-Phospho-L-serine <=> L-Serine. Reaction R00582. No gene is listed for this step.

Glycogen degradation, glycogen => glucose-6P (module M00855, partly present)
Step 1: Starch <=> D-Glucose 1-phosphate. Starch + Orthophosphate <=> Amylose + D-Glucose 1-phosphate (R02111, EC 2.4.1.1). Catalysed by glycogen phosphorylase: glgP (BpOF4_11160); pullulanase: BpOF4_04230.
Step 2: D-Glucose 1-phosphate <=> D-Glucose 6-phosphate (R08639, EC 5.4.2.2). Catalysed by phosphoglucomutase: pgcA (BpOF4_11205).

Guanine ribonucleotide degradation, GMP => Urate (module M00959, partly present)
Step 1: GMP <=> Guanosine. GMP + H2O <=> Guanosine + Orthophosphate (R01227, EC 3.1.3.5). Catalysed by 5'-nucleotidase: yunD; 2',3'-cyclic-nucleotide 2'-phosphodiesterase / 3'-nucleotidase / 5'-nucleotidase: BpOF4_05925; 5'-nucleotidase / UDP-sugar diphosphatase: BpOF4_05935, ushA.
Step 2: Guanosine <=> Guanine. Guanosine + Orthophosphate <=> Guanine + alpha-D-Ribose 1-phosphate (R02147, EC 2.4.2.1). Catalysed by purine-nucleoside phosphorylase: punA; purine-nucleoside/S-methyl-5'-thioadenosine phosphorylase / adenosine deaminase: BpOF4_00610.
Step 3: Guanine <=> Xanthine. Reaction R01676. No gene is listed for this step.
Step 4: Xanthine <=> Urate. Reaction R02103 or R02107. No gene is listed for this step.

GDP-Man biosynthesis, Man => GDP-Man (module M01015, partly present)
Step 1: D-Mannose <=> D-Mannose 6-phosphate. Reaction R01326. No gene is listed for this step.
Step 2: D-Mannose 6-phosphate <=> D-Mannose 1-phosphate (R01818, EC 5.4.2.8). Catalysed by mannose-1-phosphate guanylyltransferase / phosphomannomutase: BpOF4_13930.
Step 3: D-Mannose 1-phosphate <=> GDP-mannose. GTP + D-Mannose 1-phosphate <=> Diphosphate + GDP-mannose (R00885, EC 2.7.7.13). Catalysed by mannose-1-phosphate guanylyltransferase / phosphomannomutase: BpOF4_13930.

Further reactions
  Propenoyl-CoA <=> Propanoyl-CoA. Propanoyl-CoA + NADP+ <=> Propenoyl-CoA + NADPH + H+ (R00919, EC 1.3.1.-). Catalysed by acrylyl-CoA reductase (NADPH): BpOF4_18715.
  trans,trans-Farnesyl diphosphate <=> Presqualene diphosphate. 2 trans,trans-Farnesyl diphosphate <=> Diphosphate + Presqualene diphosphate (R00702, EC 2.5.1.96). Catalysed by 4,4'-diapophytoene synthase: crtM (BpOF4_14560).
  3-Oxo-OPC8-CoA <=> OPC6-CoA. OPC6-CoA + Acetyl-CoA <=> CoA + 3-Oxo-OPC8-CoA (R07891, EC 2.3.1.16). Catalysed by acetyl-CoA acyltransferase: fadA, BpOF4_18515.
  3-Oxo-OPC6-CoA <=> OPC4-CoA. OPC4-CoA + Acetyl-CoA <=> CoA + 3-Oxo-OPC6-CoA (R07895, EC 2.3.1.16). Catalysed by acetyl-CoA acyltransferase: fadA, BpOF4_18515.
  3-Oxo-OPC4-CoA <=> (+)-7-Isojasmonic acid CoA. (+)-7-Isojasmonic acid CoA + Acetyl-CoA <=> CoA + 3-Oxo-OPC4-CoA (R07899, EC 2.3.1.16). Catalysed by acetyl-CoA acyltransferase: fadA, BpOF4_18515.
  (R)-3-Hydroxybutanoyl-CoA <=> Crotonoyl-CoA. (R)-3-Hydroxybutanoyl-CoA <=> Crotonoyl-CoA + H2O (R03027, EC 4.2.1.55). Catalysed by 3-hydroxybutyryl-CoA dehydratase: maoC (BpOF4_13420).
  (2S)-Ethylmalonyl-CoA <=> (2R)-Ethylmalonyl-CoA (R09979, EC 5.1.99.1). Catalysed by methylmalonyl-CoA/ethylmalonyl-CoA epimerase: gloA2.
  2-Oxoglutarate <=> L-Glutamate. L-Glutamate + NADP+ + H2O <=> 2-Oxoglutarate + Ammonia + NADPH + H+ (R00248, EC 1.4.1.13, 1.4.1.3, 1.4.1.4). Catalysed by glutamate dehydrogenase (NAD(P)+): gdhA (BpOF4_10405); glutamate dehydrogenase (NADP+): gdhA (BpOF4_12415); glutamate synthase (NADPH) large chain: gltA (BpOF4_15820); glutamate synthase (NADPH) small chain: gltB (BpOF4_15825).
  D-Erythrose 4-phosphate + Glycerone phosphate <=> Sedoheptulose 1,7-bisphosphate. Sedoheptulose 1,7-bisphosphate <=> Glycerone phosphate + D-Erythrose 4-phosphate (R01829, EC 4.1.2.13). Catalysed by fructose-bisphosphate aldolase, class II: fbaA.
  Cobalt-factor III <=> Cobalt-precorrin 4. S-Adenosyl-L-methionine + Cobalt-factor III + Reduced acceptor <=> S-Adenosyl-L-homocysteine + Cobalt-precorrin 4 + Acceptor (R11580, EC 2.1.1.272). Catalysed by precorrin-3B C17-methyltransferase / cobalt-factor III methyltransferase: BpOF4_20339.
  Cobyrinate <=> Cob(II)yrinate a,c diamide. Cobyrinate + 2 L-Glutamine + 2 ATP + 2 H2O <=> Cob(II)yrinate a,c diamide + 2 L-Glutamate + 2 ADP + 2 Orthophosphate (R05815, EC 6.3.5.11). Catalysed by cobyrinic acid a,c-diamide synthase: cobB (BpOF4_01250).
  15-cis-Phytoene <=> all-trans-Phytofluene. 15-cis-Phytoene + Acceptor <=> all-trans-Phytofluene + Reduced acceptor (R09692, EC 1.3.99.28, 1.3.99.29, 1.3.99.31). Catalysed by phytoene desaturase: crtN1 (BpOF4_14555).
  all-trans-Phytofluene <=> all-trans-zeta-Carotene. all-trans-Phytofluene + Acceptor <=> all-trans-zeta-Carotene + Reduced acceptor (R04787, EC 1.3.99.28, 1.3.99.29, 1.3.99.31). Catalysed by phytoene desaturase: crtN1.
  all-trans-zeta-Carotene <=> all-trans-Neurosporene. all-trans-zeta-Carotene + Reduced acceptor + Oxygen <=> all-trans-Neurosporene + 2 H2O + Acceptor (R04798, EC 1.3.99.26, 1.3.99.28, 1.3.99.31). Catalysed by phytoene desaturase: crtN1.
  all-trans-Neurosporene <=> Lycopene. all-trans-Neurosporene + Reduced acceptor + Oxygen <=> Lycopene + Acceptor + 2 H2O (R04800, EC 1.3.99.26, 1.3.99.31). Catalysed by phytoene desaturase: crtN1.
  trans-Anhydromevalonate 5-phosphate <=> Isopentenyl phosphate. trans-Anhydromevalonate 5-phosphate <=> Isopentenyl phosphate + CO2 (R12895, EC 4.1.1.126). Catalysed by flavin prenyltransferase: BpOF4_15410.
  5-Oxopentanoate <=> Glutarate. 5-Oxopentanoate + NAD+ + H2O <=> Glutarate + NADH + H+ (R02401, EC 1.2.1.20). Catalysed by succinate-semialdehyde dehydrogenase / glutarate-semialdehyde dehydrogenase: gabD.
  Precorrin 3B <=> Precorrin 4. S-Adenosyl-L-methionine + Precorrin 3B <=> S-Adenosyl-L-homocysteine + Precorrin 4 (R05180, EC 2.1.1.131). Catalysed by precorrin-3B C17-methyltransferase / cobalt-factor III methyltransferase: BpOF4_20339.
  Hydrogenobyrinate <=> Hydrogenobyrinate a,c diamide. Hydrogenobyrinate + 2 L-Glutamine + 2 ATP + 2 H2O <=> Hydrogenobyrinate a,c diamide + 2 Orthophosphate + 2 L-Glutamate + 2 ADP (R05224, EC 6.3.5.9). Catalysed by cobyrinic acid a,c-diamide synthase: cobB.
  Hydroxypyruvate <=> D-Glycerate. D-Glycerate + NAD+ <=> Hydroxypyruvate + NADH + H+ (R01388, EC 1.1.1.26, 1.1.1.81). Catalysed by glyoxylate reductase: BpOF4_04220, BpOF4_21534; glyoxylate/hydroxypyruvate reductase: BpOF4_16080.
  D-Glycerate <=> 2-Phospho-D-glycerate. D-Glycerate + ATP <=> 2-Phospho-D-glycerate + ADP (R08572, EC 2.7.1.165). Catalysed by glycerate 2-kinase: glxK (BpOF4_09340).
  2-Phosphoglycolate <=> Glycolate. 2-Phosphoglycolate + H2O <=> Glycolate + Orthophosphate (R01334, EC 3.1.3.18). Catalysed by phosphoglycolate phosphatase: BpOF4_18230.
  Hydroxypyruvate <=> D-Glycerate. D-Glycerate + NADP+ <=> Hydroxypyruvate + NADPH + H+ (R01392, EC 1.1.1.79, 1.1.1.81). Catalysed by glyoxylate/hydroxypyruvate reductase: BpOF4_16080.
  Uridine <=> alpha-D-Ribose 1-phosphate. Uridine + Orthophosphate <=> Uracil + alpha-D-Ribose 1-phosphate (R01876, EC 2.4.2.2). Catalysed by pyrimidine-nucleoside phosphorylase: BpOF4_14775.
  Demethylmenaquinol <=> Menaquinol. Demethylmenaquinol + S-Adenosyl-L-methionine <=> Menaquinol + S-Adenosyl-L-homocysteine (R09736, EC 2.1.1.163). Catalysed by demethylmenaquinone methyltransferase / 2-methoxy-6-polyprenyl-1,4-benzoquinol methylase: ubiE (BpOF4_15400).
  4-Hydroxybenzoate + all-trans-Polyprenyl diphosphate <=> 4-Hydroxy-3-polyprenylbenzoate. all-trans-Polyprenyl diphosphate + 4-Hydroxybenzoate <=> 4-Hydroxy-3-polyprenylbenzoate + Diphosphate (R05000, EC 2.5.1.39). Catalysed by 4-hydroxybenzoate polyprenyltransferase: BpOF4_15405.
  4-Hydroxy-3-polyprenylbenzoate <=> 2-Polyprenylphenol. 2-Polyprenylphenol + CO2 <=> 4-Hydroxy-3-polyprenylbenzoate (R04985, EC 4.1.1.98). Catalysed by 4-hydroxy-3-polyprenylbenzoate decarboxylase: BpOF4_18380; flavin prenyltransferase: BpOF4_15410.
  2-Methoxy-6-all-trans-polyprenyl-1,4-benzoquinol <=> 5-Methoxy-2-methyl-3-(all-trans-polyprenyl)benzene-1,4-diol. S-Adenosyl-L-methionine + 2-Methoxy-6-all-trans-polyprenyl-1,4-benzoquinol <=> S-Adenosyl-L-homocysteine + 5-Methoxy-2-methyl-3-(all-trans-polyprenyl)benzene-1,4-diol (R09737, EC 2.1.1.201). Catalysed by demethylmenaquinone methyltransferase / 2-methoxy-6-polyprenyl-1,4-benzoquinol methylase: ubiE.
  Xylitol <=> D-Xylulose. Xylitol + NAD+ <=> D-Xylulose + NADH + H+ (R01896, EC 1.1.1.14). Catalysed by L-iditol 2-dehydrogenase: BpOF4_01975.
  2-(1,2-Epoxy-1,2-dihydrophenyl)acetyl-CoA <=> 2-Oxepin-2(3H)-ylideneacetyl-CoA (R09837, EC 5.3.3.18). Catalysed by 2-(1,2-epoxy-1,2-dihydrophenyl)acetyl-CoA isomerase: BpOF4_07215, BpOF4_13585.
  3-Oxo-5,6-dehydrosuberyl-CoA <=> 5-Carboxy-2-pentenoyl-CoA. 3-Oxo-5,6-dehydrosuberyl-CoA + CoA <=> 5-Carboxy-2-pentenoyl-CoA + Acetyl-CoA (R09839, EC 2.3.1.223). Catalysed by 2-(1,2-epoxy-1,2-dihydrophenyl)acetyl-CoA isomerase: BpOF4_07215, BpOF4_13585.
  (3S)-3-Hydroxyadipyl-CoA <=> 3-Oxoadipyl-CoA. (3S)-3-Hydroxyadipyl-CoA + NAD+ <=> 3-Oxoadipyl-CoA + NADH + H+ (R06941, EC 1.1.1.157). Catalysed by 3-hydroxybutyryl-CoA dehydrogenase: hbd (BpOF4_07055), BpOF4_13555.
  3-Oxoadipyl-CoA <=> Succinyl-CoA. Succinyl-CoA + Acetyl-CoA <=> CoA + 3-Oxoadipyl-CoA (R00829, EC 2.3.1.16). Catalysed by acetyl-CoA acyltransferase: fadA, BpOF4_18515.
  L-Galactose <=> L-Galactono-1,4-lactone. L-Galactose + NAD+ <=> L-Galactono-1,4-lactone + NADH + H+ (R07675, EC 1.1.1.122). Catalysed by D-threo-aldose 1-dehydrogenase: BpOF4_11055.
  Oxaloacetate <=> L-Aspartate. L-Aspartate + 2-Oxoglutarate <=> Oxaloacetate + L-Glutamate (R00355, EC 2.6.1.1). Catalysed by aspartate aminotransferase: aspB; aspartate aminotransferase: aat.
  N-Acetyl-L-citrulline <=> L-Citrulline. N-Acetyl-L-citrulline + H2O <=> Acetate + L-Citrulline (R09107, EC 3.5.1.16). Catalysed by acetylornithine deacetylase: yodQ.
  Anthraniloyl-CoA <=> 2-Methylquinolin-4-ol. Anthraniloyl-CoA + 2 Malonyl-CoA <=> 2-Methylquinolin-4-ol + 3 CO2 + 3 CoA (R12049, EC 2.3.1.-). Catalysed by acyl carrier protein: acpA (BpOF4_00350).
  Indoleglycerol phosphate <=> Indole. Indoleglycerol phosphate <=> Indole + D-Glyceraldehyde 3-phosphate (R02340, EC 4.2.1.20). Catalysed by tryptophan synthase alpha chain: trpA; tryptophan synthase beta chain: trpB.
  Acetate <=> Acetyl-CoA. ATP + Acetate + CoA <=> AMP + Diphosphate + Acetyl-CoA (R00235, EC 6.2.1.1). Catalysed by acetyl-CoA synthetase: acsA (BpOF4_03545), acsA2 (BpOF4_03790), acsA (BpOF4_11320).
  5,10-Methylenetetrahydrofolate <=> 5-Methyltetrahydrofolate. 5-Methyltetrahydrofolate + NAD+ <=> 5,10-Methylenetetrahydrofolate + NADH + H+ (R07168, EC 1.5.1.54). Catalysed by methionine synthase / methylenetetrahydrofolate reductase (NADH): yitJ.
  2-Oxo-3-hydroxy-4-phosphobutanoate <=> O-Phospho-4-hydroxy-L-threonine. O-Phospho-4-hydroxy-L-threonine + 2-Oxoglutarate <=> 2-Oxo-3-hydroxy-4-phosphobutanoate + L-Glutamate (R05085, EC 2.6.1.52). Catalysed by phosphoserine aminotransferase: psa.
  Thiamin monophosphate <=> Thiamine. Thiamin monophosphate + H2O <=> Thiamine + Orthophosphate (R02135, EC 3.1.3.1, 3.1.3.100). Catalysed by alkaline phosphatase: phoA; ribosome biogenesis GTPase / thiamine phosphate phosphatase: rsgA (BpOF4_00420).
  UDP-N-acetyl-alpha-D-glucosamine <=> UDP-2-acetamido-4-dehydro-2,6-dideoxyglucose. UDP-N-acetyl-alpha-D-glucosamine <=> UDP-2-acetamido-4-dehydro-2,6-dideoxyglucose + H2O (R10266, EC 4.2.1.135). Catalysed by UDP-N-acetylglucosamine 4,6-dehydratase: cpsD (BpOF4_06615).
  2-trans,6-trans-Farnesal <=> Farnesoic acid. 2-trans,6-trans-Farnesal + NAD+ + H2O <=> Farnesoic acid + NADH + H+ (R08146, EC 1.2.1.3). Catalysed by aldehyde dehydrogenase (NAD+): ywdH, aldD, BpOF4_16920.
  L-Threonine <=> 2-Oxobutanoate. L-Threonine <=> 2-Oxobutanoate + Ammonia (R00996, EC 4.3.1.19). Catalysed by threonine dehydratase: ilvA (BpOF4_15730).
  Pimelate <=> Pimeloyl-CoA. ATP + Pimelate + CoA <=> AMP + Diphosphate + Pimeloyl-CoA (R03209, EC 6.2.1.14). Catalysed by 6-carboxyhexanoate--CoA ligase: bioW (BpOF4_16065).
  7,8-Dihydroneopterin 3'-triphosphate <=> 6-Pyruvoyltetrahydropterin. 7,8-Dihydroneopterin 3'-triphosphate <=> 6-Pyruvoyltetrahydropterin + Triphosphate (R04286, EC 4.2.3.12). Catalysed by 6-pyruvoyltetrahydropterin/6-carboxytetrahydropterin synthase: queD.
  Ammonia <=> L-Glutamine. ATP + L-Glutamate + Ammonia <=> ADP + Orthophosphate + L-Glutamine (R00253, EC 6.3.1.2). Catalysed by glutamine synthetase: BpOF4_07380, glnA (BpOF4_19465).
  (2R)-O-Phospho-3-sulfolactate <=> (2R)-3-Sulfolactate. (2R)-O-Phospho-3-sulfolactate + H2O <=> (2R)-3-Sulfolactate + Orthophosphate (R05789, EC 3.1.3.71). Catalysed by 2-phosphosulfolactate phosphatase: BpOF4_13570.
  (2R)-3-Sulfolactate <=> 3-Sulfopyruvate. (2R)-3-Sulfolactate + NAD+ <=> 3-Sulfopyruvate + NADH + H+ (R07136, EC 1.1.1.37). Catalysed by malate dehydrogenase: mdhA, mdhA2.
  L-Arginine <=> L-Ornithine + Urea. L-Arginine + H2O <=> L-Ornithine + Urea (R00551, EC 3.5.3.1). Catalysed by arginase: rocF (BpOF4_02590).
  L-Tyrosine <=> 3-(4-Hydroxyphenyl)pyruvate. L-Tyrosine + H2O + Oxygen <=> 3-(4-Hydroxyphenyl)pyruvate + Ammonia + Hydrogen peroxide (R00729, EC 1.4.3.2). Catalysed by L-amino-acid oxidase: BpOF4_04265.
  Propanoyl-CoA <=> Propenoyl-CoA. Electron-transferring flavoprotein + Propanoyl-CoA <=> Reduced electron-transferring flavoprotein + Propenoyl-CoA (R04432, EC 1.3.8.1). Catalysed by butyryl-CoA dehydrogenase: acdA.
  3-Oxopropanoate <=> Acetyl-CoA. 3-Oxopropanoate + CoA + NAD+ <=> Acetyl-CoA + CO2 + NADH + H+ (R00705, EC 1.2.1.18, 1.2.1.27). Catalysed by malonate-semialdehyde dehydrogenase (acetylating) / methylmalonate-semialdehyde dehydrogenase: iolA (BpOF4_09050).
  3-Oxopropanoate <=> Acetyl-CoA. 3-Oxopropanoate + CoA + NADP+ <=> Acetyl-CoA + CO2 + NADPH + H+ (R00706, EC 1.2.1.18). Catalysed by malonate-semialdehyde dehydrogenase (acetylating) / methylmalonate-semialdehyde dehydrogenase: iolA.
  O-Phospho-L-homoserine <=> L-Threonine. O-Phospho-L-homoserine + H2O <=> L-Threonine + Orthophosphate (R01466, EC 4.2.3.1). Catalysed by threonine synthase: thrC (BpOF4_04885), BpOF4_14805.
  Reduced FMN <=> FMN. Reduced FMN + NAD+ <=> FMN + NADH + H+ (R05705, EC 1.5.1.39). Catalysed by FMN reductase [NAD(P)H]: BpOF4_02425.
  3,4-Dihydroxyphenylacetate <=> 2-Hydroxy-5-carboxymethylmuconate semialdehyde. 3,4-Dihydroxyphenylacetate + Oxygen <=> 2-Hydroxy-5-carboxymethylmuconate semialdehyde (R03303, EC 1.13.11.15). Catalysed by 3,4-dihydroxyphenylacetate 2,3-dioxygenase: BpOF4_12625.
  Ascorbate <=> L-Ascorbate 6-phosphate. Protein N(pi)-phospho-L-histidine + Ascorbate <=> Protein histidine + L-Ascorbate 6-phosphate (R07671, EC 2.7.1.194). Catalysed by ascorbate PTS system EIIB component: BpOF4_16260; ascorbate PTS system EIIC component: ulaA (BpOF4_16265).
  Long-chain acyl-[acyl-carrier protein] <=> Pimeloyl-[acyl-carrier protein]. Long-chain acyl-[acyl-carrier protein] + 2 Reduced flavodoxin + 3 Oxygen <=> Pimeloyl-[acyl-carrier protein] + n-Alkanal + 2 Oxidized flavodoxin + 3 H2O (R10123, EC 1.14.14.46). Catalysed by pimeloyl-[acyl-carrier protein] synthase: bioI (BpOF4_16075).
  L-Serine <=> Pyruvate. L-Serine <=> Pyruvate + Ammonia (R00220, EC 4.3.1.17, 4.3.1.19). Catalysed by L-serine dehydratase: sdaA (BpOF4_00380), sdaB (BpOF4_00385); threonine dehydratase: ilvA.
  3-Aminopropanal <=> beta-Alanine. 3-Aminopropanal + NAD+ + H2O <=> beta-Alanine + NADH + H+ (R00904, EC 1.2.1.3). Catalysed by aldehyde dehydrogenase (NAD+): ywdH, aldD, BpOF4_16920.
  8-Amino-7-(carboxyamino)nonanoate <=> Dethiobiotin. 8-Amino-7-(carboxyamino)nonanoate + ATP <=> Dethiobiotin + ADP + Orthophosphate (R12934, EC 6.3.3.3). Catalysed by dethiobiotin synthetase: bioD.
  Decaprenol phosphate + UDP-N-acetyl-D-glucosamine <=> GlcNAc-pyrophosphoryldecaprenol. UDP-N-acetyl-D-glucosamine + Decaprenol phosphate <=> UMP + GlcNAc-pyrophosphoryldecaprenol (R12075, EC 2.7.8.35). Catalysed by UDP-GlcNAc:undecaprenyl-phosphate/decaprenyl-phosphate GlcNAc-1-phosphate transferase: tagO (BpOF4_05775).
  1D-myo-Inositol 3-phosphate <=> myo-Inositol. 1D-myo-Inositol 3-phosphate + H2O <=> myo-Inositol + Orthophosphate (R01187, EC 3.1.3.25). Catalysed by myo-inositol-1(or 4)-monophosphatase: suhB (BpOF4_00995).
  2-Oxo-2,3-dihydrofuran-5-acetate <=> 3-Oxoadipate. 2-Oxo-2,3-dihydrofuran-5-acetate + H2O <=> 3-Oxoadipate (R02991, EC 3.1.1.24). Catalysed by 3-oxoadipate enol-lactonase: BpOF4_16470.
  1-Acyl-sn-glycerol 3-phosphate <=> Phosphatidate. Phosphatidate + CoA <=> 1-Acyl-sn-glycerol 3-phosphate + Acyl-CoA (R02241, EC 2.3.1.51). Catalysed by 1-acyl-sn-glycerol-3-phosphate acyltransferase: plsC (BpOF4_15330).
  [Lipoyl-carrier protein E2]-N6-octanoyl-L-lysine <=> Enzyme N6-(dihydrolipoyl)lysine. [Lipoyl-carrier protein E2]-N6-octanoyl-L-lysine + [Fe-S] cluster scaffold protein carrying a [4Fe-4S]2+ cluster + 2 S-Adenosyl-L-methionine + 2 Reduced [2Fe-2S] ferredoxin + 8 H+ <=> Enzyme N6-(dihydrolipoyl)lysine + [Fe-S] cluster scaffold protein + 2 Hydrogen sulfide + 4 Fe2+ + 2 L-Methionine + 2 5'-Deoxyadenosine + 2 Oxidized [2Fe-2S] ferredoxin (R12423, EC 2.8.1.8). Catalysed by lipoyl synthase: BpOF4_04970.
  2,5-Dioxopentanoate <=> 2-Oxoglutarate. 2,5-Dioxopentanoate + NADP+ + H2O <=> 2-Oxoglutarate + NADPH + H+ (R00264, EC 1.2.1.3). Catalysed by aldehyde dehydrogenase (NAD+): ywdH, aldD, BpOF4_16920.
  alpha-D-Glucose 6-phosphate <=> D-Glucose 1-phosphate. D-Glucose 1-phosphate <=> alpha-D-Glucose 6-phosphate (R00959, EC 5.4.2.2). Catalysed by phosphoglucomutase: pgcA.
  L-Arogenate <=> L-Phenylalanine. L-Arogenate <=> L-Phenylalanine + H2O + CO2 (R00691, EC 4.2.1.51). Catalysed by prephenate dehydratase: pheA.
  L-Glutamate 5-semialdehyde <=> L-Glutamate. L-Glutamate 5-semialdehyde + NADP+ + H2O <=> L-Glutamate + NADPH + H+ (R13148, EC 1.2.1.88). Catalysed by 1-pyrroline-5-carboxylate dehydrogenase: rocA (BpOF4_02610).
  Hexadecanoic acid <=> Palmitoyl-CoA. ATP + Hexadecanoic acid + CoA <=> AMP + Palmitoyl-CoA + Diphosphate (R01280, EC 6.2.1.3). Catalysed by long-chain-fatty-acid---CoA ligase: lcfA (BpOF4_03170), lcfA2 (BpOF4_03175), lcfB (BpOF4_13530), BpOF4_17655, yfhL (BpOF4_17895).
  D-Ribose 5-phosphate <=> 5-Phospho-alpha-D-ribose 1-diphosphate. ATP + D-Ribose 5-phosphate <=> AMP + 5-Phospho-alpha-D-ribose 1-diphosphate (R01049, EC 2.7.6.1). Catalysed by ribose-phosphate pyrophosphokinase: prs (BpOF4_08225).
  D-Ribose 5-phosphate + D-Glyceraldehyde 3-phosphate + L-Glutamine <=> Pyridoxal phosphate. D-Ribose 5-phosphate + D-Glyceraldehyde 3-phosphate + L-Glutamine <=> Pyridoxal phosphate + L-Glutamate + 3 H2O + Orthophosphate (R10089, EC 4.3.3.6). Catalysed by pyridoxal 5'-phosphate synthase pdxS subunit: pdxS (BpOF4_08010); pyridoxal 5'-phosphate synthase pdxT subunit: pdxT (BpOF4_08015).
  2-Oxoadipate <=> Glutaryl-CoA. 2-Oxoadipate + CoA + NAD+ <=> Glutaryl-CoA + CO2 + NADH + H+ (R01933, EC 1.2.1.-). Catalysed by dihydrolipoyl dehydrogenase: pdhD, bfmBC, pdhD2; 2-oxoglutarate dehydrogenase E2 component (dihydrolipoamide succinyltransferase): odhB.
  Cadaverine <=> N-Hydroxycadaverine. Cadaverine + FADH2 + Oxygen <=> N-Hydroxycadaverine + FAD + H2O (R13598, EC 1.14.13.-). Catalysed by putrescine/cadaverine/1,3-diaminopropane N-hydroxylase: BpOF4_10525.
  Presqualene diphosphate <=> 4,4'-Diapophytoene. Presqualene diphosphate <=> 4,4'-Diapophytoene + Diphosphate (R09793, EC 2.5.1.96). Catalysed by 4,4'-diapophytoene synthase: crtM.
  4,4'-Diapophytoene <=> 4,4'-Diaponeurosporene. 4,4'-Diapophytoene + 3 FAD <=> 4,4'-Diaponeurosporene + 3 FADH2 (R07653, EC 1.3.8.2). Catalysed by 4,4'-diapophytoene desaturase: crtN2 (BpOF4_14550).
  Malonyl-[acyl-carrier protein] + Hexadecanoyl-[acp] <=> 3-Oxostearoyl-[acp]. Hexadecanoyl-[acp] + Malonyl-[acyl-carrier protein] <=> 3-Oxostearoyl-[acp] + Acyl-carrier protein + CO2 (R07762, EC 2.3.1.179). Catalysed by 3-oxoacyl-[acyl-carrier-protein] synthase II: BpOF4_02085.
